Pathway: Cyanoamino acid metabolism - Treponema sp. OMZ 803
KEGG pathway trp00460
Organism: Treponema sp. OMZ 803 (Prokaryotes > Bacteria > Spirochaetota > Treponema)
Genes are placed on KEGG's reference pathway by orthology. The organism may not use every step.
Only part of this genome's gene assignments is listed here.
Class: Metabolism > Metabolism of other amino acids

[Reactions]
  L-Aspartate => L-Asparagine. ATP + L-Aspartate + Ammonia <=> AMP + Diphosphate + L-Asparagine (R00483, EC 6.3.1.1). Catalysed by aspartate--ammonia ligase: ABH09_09495.
  3-Cyano-L-alanine => gamma-Glutamyl-beta-cyanoalanine. 3-Cyano-L-alanine + L-Glutamate <=> gamma-Glutamyl-beta-cyanoalanine + H2O (R03970, EC 2.3.2.2). Catalysed by gamma-glutamyltranspeptidase / glutathione hydrolase: ggt (ABH09_06875).
  3-Aminopropiononitrile => gamma-Glutamyl-beta-aminopropiononitrile. 3-Aminopropiononitrile + L-Glutamate <=> gamma-Glutamyl-beta-aminopropiononitrile + H2O (R03971, EC 2.3.2.2). Catalysed by gamma-glutamyltranspeptidase / glutathione hydrolase: ggt.
